De Novo Triacylglycerol Biosynthesis TG(i-21:0/a-25:0/i-20:0) (SMP0041227, PW042131)

Organism: Homo sapiens
Category: Metabolic

Summary:
A triglyceride (TG, triacylglycerol, TAG, or triacylglyceride) is an ester derived from glycerol and three fatty acids. Triglycerides are the main constituents of body fat in humans and other animals, as well as vegetable fat. They are also present in the blood to enable the bidirectional transference of adipose fat and blood glucose from the liver, and are a major component of human skin oils. (Wikipedia) De novo biosynthesis of triglycerides is also known as the phosphatidic acid pathway, and it is mainly associated with the liver and adipose tissue. All membrane-localized enzymes are coloured dark green in the image. First, dihydroxyacetone phosphate (or glycerone phosphate) from glycolysis is used by the cytosolic enzyme glycerol-3-phosphate dehydrogenase [NAD(+)] to synthesize sn-glycerol 3-phosphate. Second, the mitochondrial outer membrane enzyme glycerol-3-phosphate acyltransferase esterifies an acyl-group to the sn-1 position of sn-glycerol 3-phosphate to form 1-acyl-sn-glycerol 3-phosphate (lysophosphatidic acid or LPA). The next three steps are localized to the endoplasmic reticulum membrane. The enzyme 1-acyl-sn-glycerol-3-phosphate acyltransferase converts LPA into phosphatidic acid (1,2-diacyl-sn-glycerol 3-phosphate) by esterifying an acyl-group to the sn-2 position of the glycerol backbone. Next, magnesium-dependent phosphatidate phosphatase catalyzes the conversion of phosphatidic acid into diacylglycerol. Last, the enzyme diacylglycerol O-acyltransferase synthesizes triacylglycerol from diacylglycerol and a fatty acyl-CoA.

Proteins:
Glycerol-3-phosphate acyltransferase 1, mitochondrial (GPAM, Q9HCL2); Glycerol-3-phosphate dehydrogenase [NAD(+)], cytoplasmic (GPD1, P21695); 1-acyl-sn-glycerol-3-phosphate acyltransferase alpha (AGPAT1, Q99943); Diacylglycerol O-acyltransferase 1 (DGAT1, O75907); Phosphatidate phosphatase LPIN1 (LPIN1, Q14693)

Metabolites:
Anteisopentacosanoyl-CoA; Coenzyme A; DG(i-21:0/a-25:0/0:0); Dihydroxyacetone phosphate; Glycerol 3-phosphate; Hydrogen Ion; Isoeicosanoyl-CoA; Isoheneicosanoyl-CoA; LPA(i-21:0/0:0); NAD; NADH; PA(i-21:0/a-25:0); Phosphate; TG(i-21:0/a-25:0/i-20:0); Water

Reactions and transport:
1. NADH + Dihydroxyacetone phosphate + Hydrogen Ion => NAD + Glycerol 3-phosphate; catalyst: Glycerol-3-phosphate dehydrogenase [NAD(+)], cytoplasmic (GPD1)
2. Isoheneicosanoyl-CoA + Glycerol 3-phosphate => Coenzyme A + LPA(i-21:0/0:0); catalyst: Glycerol-3-phosphate acyltransferase 1, mitochondrial (GPAM)
3. LPA(i-21:0/0:0) + Anteisopentacosanoyl-CoA => Coenzyme A + PA(i-21:0/a-25:0); catalyst: 1-acyl-sn-glycerol-3-phosphate acyltransferase alpha (AGPAT1)
4. Water + PA(i-21:0/a-25:0) => DG(i-21:0/a-25:0/0:0) + Phosphate; catalyst: Phosphatidate phosphatase LPIN1 (LPIN1)
5. DG(i-21:0/a-25:0/0:0) + Isoeicosanoyl-CoA => Coenzyme A + TG(i-21:0/a-25:0/i-20:0); catalyst: Diacylglycerol O-acyltransferase 1 (DGAT1)

Linked pathways:
Glycolysis via Dihydroxyacetone phosphate

References:
PMID 18238778, PMID 21873652, PMID 16214399, PMID 8944226, PMID 24549054, PMID 7772607, PMID 14702039, PMID 17974005